filtered-Reactions.tbl (DriesClose/Validation-PaRMMoSaHN): ethylmalonyl-CoA pathway
Organism: an organism or community that the file does not name
11 reactions and 3 genes.

1. Acetyl-CoA:acetyl-CoA C-acetyltransferase (rxn00178_c0), EC 2.3.1.16, 2.3.1.9
   2 Acetyl-CoA <-> CoA + Acetoacetyl-CoA  (cytosol)
   Genes: MAHDIM_08525 or MAHDIM_10125

2. (R)-3-Hydroxybutanoyl-CoA:NADP+ oxidoreductase (rxn01453_c0), EC 1.1.1.36
   H+ + NADPH + Acetoacetyl-CoA -> NADP + (R)-3-Hydroxybutanoyl-CoA  (cytosol)
   Genes: MAHDIM_04620

3. (S)-3-Hydroxybutanoyl-CoA:NADP+ oxidoreductase (rxn03861_c0), EC 1.1.1.36
   2 H+ + NADPH + Acetoacetyl-CoA -> NADP + 3-Hydroxybutanoyl-CoA  (cytosol)
   Genes: MAHDIM_04620

4. 3_Hydroxybutyryl_CoA_reductase (rxn11381_c0), EC 1.1.1.36
   NAD + M_3_Hydroxybutyryl_CoA <-> 2 H+ + NADH + Acetoacetyl-CoA  (cytosol)
   Genes: MAHDIM_04620

5. butanoyl-CoA:acetyl-CoA C-butanoyltransferase (rxn00874_c0), EC 2.3.1.9, 2.3.1.16
   Acetyl-CoA + Butyryl-CoA <-> CoA + 3-Oxohexanoyl-CoA  (cytosol)
   Genes: MAHDIM_08525 or MAHDIM_10125

6. (3R)-3-Hydroxyacyl-CoA:NADP+ oxidoreductase (rxn12770_c0), EC 1.1.1.36
   H+ + NADPH + 3-Oxohexanoyl-CoA <-> NADP + (R)-Hydroxyhexanoyl-CoA  (cytosol)
   Genes: MAHDIM_04620

7. (3R)-3-Hydroxyacyl-CoA:NADP+ oxidoreductase (rxn06038_c0), EC 1.1.1.36
   NADP + (R)-3-Hydroxyacyl-CoA <-> H+ + NADPH + 3-Oxoacyl-CoA  (cytosol)
   Genes: MAHDIM_04620

8. (3R)-3-Hydroxyacyl-CoA:NADP+ oxidoreductase (rxn12767_c0), EC 1.1.1.36
   H+ + NADPH + 3-Oxodecanoyl-CoA <-> NADP + (R)-Hydroxydecanoyl-CoA  (cytosol)
   Genes: MAHDIM_04620

9. (R)-Hydroxyacyl-CoA:NADP oxidoreductase (rxn12768_c0), EC 1.1.1.36
   H+ + NADPH + 3-Oxododecanoyl-CoA <-> NADP + (R)-3-Hydroxydodecanoyl-CoA  (cytosol)
   Genes: MAHDIM_04620

10. (3R)-3-Hydroxyacyl-CoA:NADP+ oxidoreductase (rxn12769_c0), EC 1.1.1.36
   H+ + NADPH + 3-Oxotetradecanoyl-CoA <-> NADP + (R)-3-hydroxytetradecanoyl-coa  (cytosol)
   Genes: MAHDIM_04620

11. (3R)-3-Hydroxyacyl-CoA:NADP+ oxidoreductase (rxn12771_c0), EC 1.1.1.36
   H+ + NADPH + 3-Oxooctanoyl-CoA <-> NADP + (R)-Hydroxyoctanoyl-CoA  (cytosol)
   Genes: MAHDIM_04620

Genes: MAHDIM_08525, MAHDIM_10125, MAHDIM_04620